A KEGG organism pathway
Organism: Candidatus Nitrosomarinus catalinensis (Prokaryotes > Archaea > Nitrososphaerota > Nitrosomarinus)
Genes are placed on KEGG's reference pathway by orthology. The organism may not use every step.

## Reactions
- Ammonia => Hydroxylamine. Ammonia + Oxygen + Ubiquinol <=> Hydroxylamine + H2O + Ubiquinone (R00148, EC 1.14.99.39). Catalysed by methane/ammonia monooxygenase subunit B: NMSP_0256; methane/ammonia monooxygenase subunit C: NMSP_0257.
- Nitrite => Nitric oxide. Nitric oxide + H2O + Ferricytochrome c <=> Nitrite + Ferrocytochrome c + H+ (R00783, EC 1.7.2.1). Catalysed by nitrite reductase (NO-forming): NMSP_0420, NMSP_1523.
- Nitrite => Nitric oxide. Nitric oxide + H2O + Oxidized azurin <=> Nitrite + Reduced azurin + H+ (R00785, EC 1.7.2.1). Catalysed by nitrite reductase (NO-forming): NMSP_0420, NMSP_1523.

This pathway is Nitrogen cycle - Candidatus Nitrosomarinus catalinensis.
KEGG pathway nct01310
Class: Pathway map

This map is essentially the same as map00910 Nitrogen metabolism, but an emphasis here is how chemical compounds are transformed as a biogeochemical cycle and how different microorganisms are involved in specific transformation processes represented by KEGG module M numbers. They include: nitrogen fixation of converting atmospheric nitrogen to ammonia by diazotrophs, such as Rhizobium and Klebsiella, nitrification or oxidation of ammonia to nitrite and nitrate by denitrifying bacteria, such as Nitrosospira, denitrification or reduction of nitrate ultimately to molecular nitrogen by denitrifying bacteria, such as Pseudomonas, dissimilatory nitrate reduction from nitrate to ammonia by many bacteria including Enterobacteria, and annamox or anaerobic ammonium oxidation for conversion of nitrite and ammonium ion directly to molecular nitrogen by certain Planctomycetota. In the nitrogen cycle, eukaryotes are involved only in the energy-consuming assimilatory nitrate reduction. More details of organism groups responsible for each transformation step can be viewed from Taxonomy mapping.
